halo_metacycmodel_60 (Halo-GEM): acetylene degradation
Organism: an organism that the file does not name
4 reactions and 6 genes.

- ethanol + NAD+ ⇌ acetaldehyde + NADH + H+ in the system. alcohol dehydrogenase;ethanol dehydrogenase;NAD-dependent alcohol dehydrogenase;ethanol:NAD+ oxidoreductase (EC 1.1.1.1), encoded by g0863 or g1067.
- acetaldehyde + CoA + NAD+ ⇌ acetyl-CoA + NADH + H+ in the system. acetaldehyde dehydrogenase (acylating);acetaldehyde dehydrogenase (acetylating);acylating aldehyde dehydrogenase (EC 1.2.1.10), encoded by g2371.
- acetyl-CoA + phosphate ⇌ acetyl phosphate + CoA in the system. phosphate acetyltransferase;phosphotransacetylase (EC 2.3.1.8), encoded by g2904.
- acetate + ATP ⇌ acetyl phosphate + ADP in the system. acetate kinase (EC 2.7.2.1), encoded by g0103 or g2905.

Genes: g0863, g1067, g0103, g2905, g2371, g2904